Homo sapiens (carrascomj/notebooks): Salvage Pathway
Organism: Homo sapiens
3 reactions and 2 genes.

1. Guanine phosphoribosyltransferase, EC 2.4.2.22, 2.4.2.7, 2.4.2.8
   Guanine + 5-Phospho-alpha-D-ribose 1-diphosphate → GMP + Diphosphate  (cytosol)
   Genes: HPRT1
   Rhea 25424, 25425; KEGG R01229; MetaNetX MNXR100409

2. Hypoxanthine phosphoribosyltransferase (Hypoxanthine), EC 2.4.2.8
   Hypoxanthine + 5-Phospho-alpha-D-ribose 1-diphosphate → IMP + Diphosphate  (cytosol)
   Genes: HPRT1
   Rhea 17973, 17974; KEGG R01132; MetaNetX MNXR100752

3. Adenine phosphoribosyltransferase, EC 2.4.2.7, 2.4.2.8
   Adenine + 5-Phospho-alpha-D-ribose 1-diphosphate → AMP + Diphosphate  (cytosol)
   Genes: APRT
   Rhea 16609, 16610; KEGG R00190; MetaNetX MNXR95482